Biosynthesis of nucleotide sugars - Ralstonia pseudosolanacearum FQY_4
KEGG pathway rse01250
Organism: Ralstonia pseudosolanacearum FQY_4 (Prokaryotes > Bacteria > Betaproteobacteria > Ralstonia)
Derived from the reference map by orthology, which does not show that the pathway is active here.
Class: Pathway map

UDP-MurNAc biosynthesis, Fru-6P => UDP-MurNAc (module M00995, complete in this genome)
Step 1: D-Fructose 6-phosphate => D-Glucosamine 6-phosphate. L-Glutamine + D-Fructose 6-phosphate <=> L-Glutamate + D-Glucosamine 6-phosphate (R00768, EC 2.6.1.16). Catalysed by glutamine---fructose-6-phosphate transaminase (isomerizing): F504_188.
Step 2: D-Glucosamine 6-phosphate => alpha-D-Glucosamine 1-phosphate. alpha-D-Glucosamine 1-phosphate <=> D-Glucosamine 6-phosphate (R02060, EC 5.4.2.10). Catalysed by phosphoglucosamine mutase: F504_1835.
Step 3: alpha-D-Glucosamine 1-phosphate => N-Acetyl-alpha-D-glucosamine 1-phosphate. Acetyl-CoA + alpha-D-Glucosamine 1-phosphate <=> CoA + N-Acetyl-alpha-D-glucosamine 1-phosphate (R05332, EC 2.3.1.157). Catalysed by bifunctional UDP-N-acetylglucosamine pyrophosphorylase / glucosamine-1-phosphate N-acetyltransferase: F504_187.
Step 4: N-Acetyl-alpha-D-glucosamine 1-phosphate => UDP-N-acetyl-alpha-D-glucosamine. UTP + N-Acetyl-alpha-D-glucosamine 1-phosphate <=> Diphosphate + UDP-N-acetyl-alpha-D-glucosamine (R00416, EC 2.7.7.23). Catalysed by bifunctional UDP-N-acetylglucosamine pyrophosphorylase / glucosamine-1-phosphate N-acetyltransferase: F504_187.
Step 5: UDP-N-acetyl-alpha-D-glucosamine => UDP-N-acetyl-3-(1-carboxyvinyl)-D-glucosamine. Phosphoenolpyruvate + UDP-N-acetyl-alpha-D-glucosamine <=> UDP-N-acetyl-3-(1-carboxyvinyl)-D-glucosamine + Orthophosphate (R00660, EC 2.5.1.7). Catalysed by UDP-N-acetylglucosamine 1-carboxyvinyltransferase: F504_2919.
Step 6: UDP-N-acetyl-3-(1-carboxyvinyl)-D-glucosamine => UDP-N-acetylmuramate. UDP-N-acetylmuramate + NAD+ <=> UDP-N-acetyl-3-(1-carboxyvinyl)-D-glucosamine + NADH + H+ (R03191, EC 1.3.1.98). Catalysed by UDP-N-acetylmuramate dehydrogenase: F504_2496. Alternatively: UDP-N-acetylmuramate + NADP+ <=> UDP-N-acetyl-3-(1-carboxyvinyl)-D-glucosamine + NADPH + H+ (R03192, EC 1.3.1.98). Catalysed by UDP-N-acetylmuramate dehydrogenase: F504_2496.

CMP-KDO biosynthesis, ribulose-5P => CMP-KDO (module M00063, complete in this genome)
Step 1: D-Ribulose 5-phosphate => D-Arabinose 5-phosphate. D-Arabinose 5-phosphate <=> D-Ribulose 5-phosphate (R01530, EC 5.3.1.13). Catalysed by arabinose-5-phosphate isomerase: F504_435.
Step 2: D-Arabinose 5-phosphate => 3-Deoxy-D-manno-octulosonate 8-phosphate. 3-Deoxy-D-manno-octulosonate 8-phosphate + Orthophosphate <=> Phosphoenolpyruvate + D-Arabinose 5-phosphate + H2O (R03254, EC 2.5.1.55). Catalysed by 2-dehydro-3-deoxyphosphooctonate aldolase (KDO 8-P synthase): F504_1152.
Step 3: 3-Deoxy-D-manno-octulosonate 8-phosphate => 3-Deoxy-D-manno-octulosonate. 3-Deoxy-D-manno-octulosonate 8-phosphate + H2O <=> 3-Deoxy-D-manno-octulosonate + Orthophosphate (R03350, EC 3.1.3.45). Catalysed by 3-deoxy-D-manno-octulosonate 8-phosphate phosphatase (KDO 8-P phosphatase): F504_434.
Step 4: 3-Deoxy-D-manno-octulosonate => CMP-3-deoxy-D-manno-octulosonate. CTP + 3-Deoxy-D-manno-octulosonate <=> Diphosphate + CMP-3-deoxy-D-manno-octulosonate (R03351, EC 2.7.7.38). Catalysed by 3-deoxy-manno-octulosonate cytidylyltransferase (CMP-KDO synthetase): F504_2478.

dTDP-L-Rha biosynthesis, Glc-1P => dTDP-L-Rha (module M00793, complete in this genome)
Step 1: D-Glucose 1-phosphate => dTDP-glucose. dTTP + D-Glucose 1-phosphate <=> Diphosphate + dTDP-glucose (R02328, EC 2.7.7.24). Catalysed by glucose-1-phosphate thymidylyltransferase: F504_698.
Step 2: dTDP-glucose => dTDP-4-oxo-6-deoxy-D-glucose. dTDP-glucose <=> dTDP-4-oxo-6-deoxy-D-glucose + H2O (R06513, EC 4.2.1.46). Catalysed by dTDP-glucose 4,6-dehydratase: F504_696.
Step 3: dTDP-4-oxo-6-deoxy-D-glucose <=> dTDP-4-dehydro-beta-L-rhamnose (R06514, EC 5.1.3.13). Catalysed by dTDP-4-dehydrorhamnose 3,5-epimerase: F504_699.
Step 4: dTDP-4-dehydro-beta-L-rhamnose => dTDP-L-rhamnose. dTDP-L-rhamnose + NADP+ <=> dTDP-4-dehydro-beta-L-rhamnose + NADPH + H+ (R02777, EC 1.1.1.133). Catalysed by dTDP-4-dehydrorhamnose reductase: F504_3174, F504_697.

UDP-MurNAc biosynthesis, anhMurNAc => UDP-MurNAc (module M00996, complete in this genome)
Step 1: 1,6-Anhydro-N-acetyl-beta-muramate => N-Acetylmuramic acid 6-phosphate. ATP + 1,6-Anhydro-N-acetyl-beta-muramate + H2O <=> ADP + N-Acetylmuramic acid 6-phosphate (R12755, EC 2.7.1.170). Catalysed by anhydro-N-acetylmuramic acid kinase: F504_524.
Step 2: N-Acetylmuramic acid 6-phosphate => N-Acetylmuramate. N-Acetylmuramic acid 6-phosphate + H2O <=> N-Acetylmuramate + Orthophosphate (R11785, EC 3.1.3.105). Catalysed by N-acetyl-D-muramate 6-phosphate phosphatase: F504_874.
Step 3: N-Acetylmuramate => N-Acetylmuramic acid alpha-1-phosphate. N-Acetylmuramate + ATP <=> N-Acetylmuramic acid alpha-1-phosphate + ADP (R11024, EC 2.7.1.221). Catalysed by N-acetylmuramate 1-kinase: F504_545.
Step 4: N-Acetylmuramic acid alpha-1-phosphate => UDP-N-acetylmuramate. N-Acetylmuramic acid alpha-1-phosphate + UTP <=> UDP-N-acetylmuramate + Diphosphate (R11025, EC 2.7.7.99). Catalysed by N-acetyl-alpha-D-muramate 1-phosphate uridylyltransferase: F504_542.

UDP-Glc biosynthesis, Glc => UDP-Glc (module M00549, complete in this genome)
Step 1: alpha-D-Glucose => alpha-D-Glucose 6-phosphate. ATP + alpha-D-Glucose <=> ADP + alpha-D-Glucose 6-phosphate (R01786, EC 2.7.1.2). Catalysed by glucokinase: F504_5026.
Step 2: alpha-D-Glucose 6-phosphate => D-Glucose 1-phosphate. D-Glucose 1-phosphate <=> alpha-D-Glucose 6-phosphate (R00959, EC 5.4.2.2). Catalysed by phosphomannomutase / phosphoglucomutase: F504_707.
Step 3: D-Glucose 1-phosphate => UDP-glucose. UTP + D-Glucose 1-phosphate <=> Diphosphate + UDP-glucose (R00289, EC 2.7.7.9). Catalysed by UTP--glucose-1-phosphate uridylyltransferase: F504_2198, F504_3493.

UDP-ManNAcA biosynthesis, UDP-GlcNAc => UDP-ManNAcA (module M01014, complete in this genome)
Step 1: UDP-N-acetyl-alpha-D-glucosamine <=> UDP-N-acetyl-D-mannosamine (R00420, EC 5.1.3.14). Catalysed by UDP-N-acetylglucosamine 2-epimerase (non-hydrolysing): F504_3859, F504_4186.
Step 2: UDP-N-acetyl-D-mannosamine => UDP-N-acetyl-D-mannosaminouronate. UDP-N-acetyl-D-mannosamine + 2 NAD+ + H2O <=> UDP-N-acetyl-D-mannosaminouronate + 2 NADH + 2 H+ (R03317, EC 1.1.1.336). Catalysed by UDP-N-acetyl-D-mannosaminuronic acid dehydrogenase: F504_4187.

ADP-LDmanHep biosynthesis, sedoheptulose-7P => ADP-LDmanHep (module M00064, partly present)
Step 1: Sedoheptulose 7-phosphate => D-glycero-beta-D-manno-Heptose 7-phosphate. Reaction R05645. No gene is listed for this step.
Step 2: D-glycero-beta-D-manno-Heptose 7-phosphate => D-glycero-beta-D-manno-Heptose 1,7-bisphosphate. ATP + D-glycero-beta-D-manno-Heptose 7-phosphate <=> ADP + D-glycero-beta-D-manno-Heptose 1,7-bisphosphate (R05646, EC 2.7.1.167). Catalysed by D-glycero-beta-D-manno-heptose-7-phosphate kinase: F504_892.
Step 3: D-glycero-beta-D-manno-Heptose 1,7-bisphosphate => D-glycero-beta-D-manno-Heptose 1-phosphate. Reaction R05647. No gene is listed for this step.
Step 4: D-glycero-beta-D-manno-Heptose 1-phosphate => ADP-D-glycero-beta-D-manno-heptose. ATP + D-glycero-beta-D-manno-Heptose 1-phosphate <=> Diphosphate + ADP-D-glycero-beta-D-manno-heptose (R05644, EC 2.7.7.70). Catalysed by D-glycero-beta-D-manno-heptose 1-phosphate adenylyltransferase: F504_330.
Step 5: ADP-D-glycero-beta-D-manno-heptose <=> ADP-L-glycero-beta-D-manno-heptose (R05176, EC 5.1.3.20). Catalysed by ADP-L-glycero-D-manno-heptose 6-epimerase: F504_893.

Further reactions
CDP-4-dehydro-6-deoxy-D-glucose => CDP-4-dehydro-3,6-dideoxy-D-glucose. CDP-4-dehydro-3,6-dideoxy-D-glucose + NAD+ + H2O <=> CDP-4-dehydro-6-deoxy-D-glucose + NADH + H+ (R03391, EC 1.17.1.1). Catalysed by CDP-4-dehydro-6-deoxyglucose reductase, E3: F504_2393.
CDP-4-dehydro-6-deoxy-D-glucose => CDP-4-dehydro-3,6-dideoxy-D-glucose. CDP-4-dehydro-3,6-dideoxy-D-glucose + NADP+ + H2O <=> CDP-4-dehydro-6-deoxy-D-glucose + NADPH + H+ (R03392, EC 1.17.1.1). Catalysed by CDP-4-dehydro-6-deoxyglucose reductase, E3: F504_2393.
D-Mannose 6-phosphate <=> D-Mannose 1-phosphate (R01818, EC 5.4.2.8). Catalysed by phosphomannomutase / phosphoglucomutase: F504_707.
UDP-glucose => UDP-glucuronate. UDP-glucose + H2O + 2 NAD+ <=> UDP-glucuronate + 2 NADH + 2 H+ (R00286, EC 1.1.1.22). Catalysed by UDPglucose 6-dehydrogenase: F504_891.
UDP-glucose <=> UDP-alpha-D-galactose (R00291, EC 5.1.3.2). Catalysed by UDP-glucose 4-epimerase: F504_4092.
alpha-D-Glucose 6-phosphate <=> D-Fructose 6-phosphate (R13199, EC 5.3.1.9). Catalysed by glucose-6-phosphate isomerase: F504_1668.
N-Acetyl-D-glucosamine => N-Acetyl-alpha-D-glucosamine 1-phosphate. N-Acetyl-D-glucosamine + ATP <=> N-Acetyl-alpha-D-glucosamine 1-phosphate + ADP (R08968, EC 2.7.1.162, 2.7.1.-). Catalysed by N-acetylmuramate 1-kinase: F504_545.
D-Fructose => D-Fructose 6-phosphate. ATP + D-Fructose <=> ADP + D-Fructose 6-phosphate (R00760, EC 2.7.1.4). Catalysed by fructokinase: F504_2102, F504_4777.

Modules complete in this genome
CMP-KDO biosynthesis, ribulose-5P => CMP-KDO (M00063)
UDP-Glc biosynthesis, Glc => UDP-Glc (M00549)
dTDP-L-Rha biosynthesis, Glc-1P => dTDP-L-Rha (M00793)
UDP-GlcNAc biosynthesis, prokaryotes, Fru-6P => UDP-GlcNAc (M00909)
UDP-MurNAc biosynthesis, Fru-6P => UDP-MurNAc (M00995)
UDP-ManNAcA biosynthesis, UDP-GlcNAc => UDP-ManNAcA (M01014)
UDP-MurNAc biosynthesis, anhMurNAc => UDP-MurNAc (M00996)
